One subsystem of AGORA2 Escherichia coli P0299438 10, a genome-scale metabolic model of Escherichia coli P0299438 10, version 2.01: 10 reactions and 20 genes.

1. glutamate racemase, EC 5.1.1.3
   D-Glutamate <=> L-glutamate  (cytosol)
   Genes: 1116045.3.2722.peg or 1116045.3.4363.peg
   MetaNetX MNXR31606

2. 4-aminobutyrate transaminase, EC 2.6.1.19
   4-Aminobutanoate + 2-Oxoglutarate <=> L-glutamate + Succinic semialdehyde  (cytosol)
   Genes: ECP029943810_RS14735
   MetaNetX MNXR30569

3. L-Alanine Transaminase, EC 2.6.1.2
   2-Oxoglutarate + L-alanine <=> L-glutamate + Pyruvate  (cytosol)
   Genes: 1116045.3.2568.peg
   Rhea 19456; KEGG R00258; MetaNetX MNXR95698

4. Glutamine Synthetase, EC 6.3.1.2
   ATP + L-glutamate + Ammonium => ADP + L-glutamine + H+ + phosphate  (cytosol)
   Genes: 1116045.3.4256_18.peg
   Rhea 16172; KEGG R00253; MetaNetX MNXR100024

5. glutaminase, EC 1.4.1.13, 1.4.7.1, 3.5.1.2, 3.5.1.38, 4.3.3.6, 6.3.4.2, 6.3.5.2, 6.3.5.4, 6.3.5.5
   L-glutamine + H2O => L-glutamate + Ammonium  (cytosol)
   Genes: 1116045.3.1682.peg or 1116045.3.520.peg
   Rhea 15892; KEGG R00256; MetaNetX MNXR100030

6. Glutamate Decarboxylase, EC 4.1.1.15
   L-glutamate + H+ => 4-Aminobutanoate + CO2  (cytosol)
   Genes: ECP029943810_RS19325 or ECP029943810_RS27130 or ECP029943810_RS19330 or ECP029943810_RS08250 or ECP029943810_RS25960 or ECP029943810_RS24620
   Rhea 17788; KEGG R00261; MetaNetX MNXR95942

7. L-Glutamate:NADP+ oxidoreductase (transaminating), EC 1.4.1.13
   2 L-glutamate + NADP+ <=> 2-Oxoglutarate + L-glutamine + H+ + NADPH  (cytosol)
   Genes: ECP029943810_RS17685 and (ECP029943810_RS14635 or ECP029943810_RS17690)
   MetaNetX MNXR31609

8. glutamate synthase (NADH2), EC 1.4.1.13
   2-Oxoglutarate + L-glutamine + H+ + NADH => 2 L-glutamate + NAD+  (cytosol)
   Genes: 1116045.3.3182_2.peg or 1116045.3.3534_1.peg or 1116045.3.3535_2.peg
   MetaNetX MNXR31608

9. 1-pyrroline-5-carboxylate dehydrogenase, EC 1.5.1.12
   1-Pyrroline-5-carboxylate + 2 H2O + NAD+ => L-glutamate + H+ + NADH  (cytosol)
   Genes: ECP029943810_RS05750
   MetaNetX MNXR69619

10. 1-pyrroline-5-carboxylate dehydrogenase, EC 1.5.1.12
   L-Glutamate 5-semialdehyde + H2O + NAD+ => L-glutamate + 2 H+ + NADH  (cytosol)
   Genes: ECP029943810_RS05750
   MetaNetX MNXR32297

Subsystem: Glutamate metabolism